A KEGG organism pathway
Organism: Halomonas sp. TD01 (Prokaryotes > Bacteria > other Gammaproteobacteria > Halomonas) (part 1 of 2)
The steps and any description are KEGG's general ones. This genome's genes are matched to them by orthology.

[Reaction sequence 1]
1) L-Glutamate => L-Glutamyl-tRNA(Glu). tRNA(Glu) + L-Glutamate + ATP <=> L-Glutamyl-tRNA(Glu) + Diphosphate + AMP (R05578, EC 6.1.1.17). Catalysed by glutamyl-tRNA synthetase: HPTD01_96.
2) L-Glutamyl-tRNA(Glu) => (S)-4-Amino-5-oxopentanoate. L-Glutamyl-tRNA(Glu) + NADPH + H+ <=> (S)-4-Amino-5-oxopentanoate + tRNA(Glu) + NADP+ (R04109, EC 1.2.1.70). Catalysed by glutamyl-tRNA reductase: HPTD01_3803.
3) (S)-4-Amino-5-oxopentanoate => 5-Aminolevulinate. 5-Aminolevulinate <=> (S)-4-Amino-5-oxopentanoate (R02272, EC 5.4.3.8). Catalysed by glutamate-1-semialdehyde 2,1-aminomutase: HPTD01_1169.
4) 5-Aminolevulinate => Porphobilinogen. 2 5-Aminolevulinate <=> Porphobilinogen + 2 H2O (R00036, EC 4.2.1.24). Catalysed by porphobilinogen synthase: HPTD01_1849.
5) Porphobilinogen => Hydroxymethylbilane. 4 Porphobilinogen + H2O <=> Hydroxymethylbilane + 4 Ammonia (R00084, EC 2.5.1.61). Catalysed by hydroxymethylbilane synthase: HPTD01_1261.
6) Hydroxymethylbilane => Uroporphyrinogen III. Hydroxymethylbilane <=> Uroporphyrinogen III + H2O (R03165, EC 4.2.1.75). Catalysed by uroporphyrinogen-III synthase: HPTD01_1260.
7) Uroporphyrinogen III => Coproporphyrinogen III. Uroporphyrinogen III <=> Coproporphyrinogen III + 4 CO2 (R03197, EC 4.1.1.37). Catalysed by uroporphyrinogen decarboxylase: HPTD01_1330.
8) Coproporphyrinogen III => Protoporphyrinogen IX. Coproporphyrinogen III + Oxygen <=> Protoporphyrinogen IX + 2 CO2 + 2 H2O (R03220, EC 1.3.3.3). Catalysed by coproporphyrinogen III oxidase: HPTD01_517. Alternatively: Coproporphyrinogen III + 2 S-Adenosyl-L-methionine <=> Protoporphyrinogen IX + 2 CO2 + 2 L-Methionine + 2 5'-Deoxyadenosine (R06895, EC 1.3.98.3). Catalysed by oxygen-independent coproporphyrinogen III oxidase: HPTD01_1929.
9) Protoporphyrinogen IX => Protoporphyrin. Protoporphyrinogen IX + 3 Acceptor <=> Protoporphyrin + 3 Reduced acceptor (R12605, EC 1.3.99.-). Catalysed by protoporphyrinogen IX oxidase: HPTD01_1171, HPTD01_3631.
10) Protoporphyrin => Heme. Protoporphyrin + Fe2+ <=> Heme + 2 H+ (R00310, EC 4.98.1.1). Catalysed by protoporphyrin/coproporphyrin ferrochelatase: HPTD01_2330.

[Reaction sequence 2]
1) Cob(II)yrinate a,c diamide => Adenosyl cobyrinate a,c diamide. 2 ATP + 2 Cob(II)yrinate a,c diamide + [Reduced NADPH---hemoprotein reductase] <=> 2 Triphosphate + 2 Adenosyl cobyrinate a,c diamide + [Oxidized NADPH---hemoprotein reductase] (R12184, EC 2.5.1.17). Catalysed by cob(I)alamin adenosyltransferase: HPTD01_2598, HPTD01_3527.
2) Adenosyl cobyrinate a,c diamide => Adenosyl cobyrinate hexaamide. Adenosyl cobyrinate a,c diamide + 4 L-Glutamine + 4 ATP + 4 H2O <=> Adenosyl cobyrinate hexaamide + 4 L-Glutamate + 4 Orthophosphate + 4 ADP (R05225, EC 6.3.5.10). Catalysed by adenosylcobyric acid synthase: HPTD01_3464.
3) Adenosyl cobyrinate hexaamide => Adenosyl cobinamide. ATP + Adenosyl cobyrinate hexaamide + (R)-1-Aminopropan-2-ol <=> ADP + Orthophosphate + Adenosyl cobinamide (R07302, EC 6.3.1.10). Catalysed by adenosylcobinamide-phosphate synthase: HPTD01_3545.
4) Adenosyl cobinamide => Adenosyl cobinamide phosphate. Adenosyl cobinamide + ATP <=> Adenosyl cobinamide phosphate + ADP (R05221, EC 2.7.1.156). Catalysed by adenosylcobinamide kinase / adenosylcobinamide-phosphate guanylyltransferase: HPTD01_3543. Alternatively: Adenosyl cobinamide + GTP <=> Adenosyl cobinamide phosphate + GDP (R06558, EC 2.7.1.156). Catalysed by adenosylcobinamide kinase / adenosylcobinamide-phosphate guanylyltransferase: HPTD01_3543.
Alternative to steps 3-4: Adenosyl cobyrinate hexaamide => Adenosyl cobinamide phosphate. Adenosyl cobyrinate hexaamide + D-1-Aminopropan-2-ol O-phosphate + ATP <=> Adenosyl cobinamide phosphate + ADP + Orthophosphate (R06529, EC 6.3.1.10). Catalysed by adenosylcobinamide-phosphate synthase: HPTD01_3545.
5) Adenosyl cobinamide phosphate => Adenosine-GDP-cobinamide. Adenosyl cobinamide phosphate + GTP <=> Adenosine-GDP-cobinamide + Diphosphate (R05222, EC 2.7.7.62). Catalysed by adenosylcobinamide kinase / adenosylcobinamide-phosphate guanylyltransferase: HPTD01_3543.
6) New starting compound: Dimethylbenzimidazole => N1-(5-Phospho-alpha-D-ribosyl)-5,6-dimethylbenzimidazole. Nicotinate D-ribonucleotide + Dimethylbenzimidazole <=> Nicotinate + N1-(5-Phospho-alpha-D-ribosyl)-5,6-dimethylbenzimidazole + H+ (R04148, EC 2.4.2.21). Catalysed by nicotinate-nucleotide--dimethylbenzimidazole phosphoribosyltransferase: HPTD01_3547.
7) N1-(5-Phospho-alpha-D-ribosyl)-5,6-dimethylbenzimidazole => alpha-Ribazole. N1-(5-Phospho-alpha-D-ribosyl)-5,6-dimethylbenzimidazole + H2O <=> alpha-Ribazole + Orthophosphate (R04594, EC 3.1.3.73). Catalysed by alpha-ribazole phosphatase: HPTD01_3541, HPTD01_846.
8) Adenosine-GDP-cobinamide + alpha-Ribazole => Cobamide coenzyme. Cobamide coenzyme + GMP <=> Adenosine-GDP-cobinamide + alpha-Ribazole (R05223, EC 2.7.8.26). Catalysed by adenosylcobinamide-GDP ribazoletransferase: HPTD01_3542.

[Reaction sequence 3]
1) Malonyl-[acyl-carrier protein] => Malonyl-[acp] methyl ester. S-Adenosyl-L-methionine + Malonyl-[acyl-carrier protein] <=> S-Adenosyl-L-homocysteine + Malonyl-[acp] methyl ester (R09543, EC 2.1.1.197). Catalysed by malonyl-CoA O-methyltransferase: HPTD01_533.
2) Malonyl-[acp] methyl ester => 3-Ketoglutaryl-[acp] methyl ester. Malonyl-[acp] methyl ester + Malonyl-[acyl-carrier protein] <=> 3-Ketoglutaryl-[acp] methyl ester + CO2 + Acyl-carrier protein (R10115, EC 2.3.1.179, 2.3.1.41). Catalysed by 3-oxoacyl-[acyl-carrier-protein] synthase I: HPTD01_1012; 3-oxoacyl-[acyl-carrier-protein] synthase II: HPTD01_2703.
3) 3-Ketoglutaryl-[acp] methyl ester => 3-Hydroxyglutaryl-[acp] methyl ester. 3-Ketoglutaryl-[acp] methyl ester + NADPH + H+ <=> 3-Hydroxyglutaryl-[acp] methyl ester + NADP+ (R10116, EC 1.1.1.100). Catalysed by 3-oxoacyl-[acyl-carrier protein] reductase: HPTD01_2701, HPTD01_2921.
4) 3-Hydroxyglutaryl-[acp] methyl ester => Enoylglutaryl-[acp] methyl ester. 3-Hydroxyglutaryl-[acp] methyl ester <=> Enoylglutaryl-[acp] methyl ester + H2O (R10117, EC 4.2.1.59). Catalysed by 3-hydroxyacyl-[acyl-carrier-protein] dehydratase: HPTD01_624.
5) Enoylglutaryl-[acp] methyl ester => Glutaryl-[acp] methyl ester. Enoylglutaryl-[acp] methyl ester + NADPH + H+ <=> Glutaryl-[acp] methyl ester + NADP+ (R10118, EC 1.3.1.10). Catalysed by enoyl-[acyl-carrier protein] reductase I: HPTD01_2909.
6) Glutaryl-[acp] methyl ester => 3-Ketopimeloyl-[acp] methyl ester. Glutaryl-[acp] methyl ester + Malonyl-[acyl-carrier protein] <=> 3-Ketopimeloyl-[acp] methyl ester + CO2 + Acyl-carrier protein (R10119, EC 2.3.1.179, 2.3.1.41). Catalysed by 3-oxoacyl-[acyl-carrier-protein] synthase I: HPTD01_1012; 3-oxoacyl-[acyl-carrier-protein] synthase II: HPTD01_2703.
7) 3-Ketopimeloyl-[acp] methyl ester => 3-Hydroxypimeloyl-[acp] methyl ester. 3-Ketopimeloyl-[acp] methyl ester + NADPH + H+ <=> 3-Hydroxypimeloyl-[acp] methyl ester + NADP+ (R10120, EC 1.1.1.100). Catalysed by 3-oxoacyl-[acyl-carrier protein] reductase: HPTD01_2701, HPTD01_2921.
8) 3-Hydroxypimeloyl-[acp] methyl ester => Enoylpimeloyl-[acp] methyl ester. 3-Hydroxypimeloyl-[acp] methyl ester <=> Enoylpimeloyl-[acp] methyl ester + H2O (R10121, EC 4.2.1.59). Catalysed by 3-hydroxyacyl-[acyl-carrier-protein] dehydratase: HPTD01_624.
9) Enoylpimeloyl-[acp] methyl ester => Pimeloyl-[acyl-carrier protein] methyl ester. Enoylpimeloyl-[acp] methyl ester + NADPH + H+ <=> Pimeloyl-[acyl-carrier protein] methyl ester + NADP+ (R10122, EC 1.3.1.10). Catalysed by enoyl-[acyl-carrier protein] reductase I: HPTD01_2909.
10) Pimeloyl-[acyl-carrier protein] methyl ester => Pimeloyl-[acyl-carrier protein]. Pimeloyl-[acyl-carrier protein] methyl ester + H2O <=> Pimeloyl-[acyl-carrier protein] + Methanol (R09725, EC 3.1.1.85). Catalysed by pimeloyl-[acyl-carrier protein] methyl ester esterase: HPTD01_532.

[Reaction sequence 4]
1) GTP => 2,5-Diamino-6-(5-phospho-D-ribosylamino)pyrimidin-4(3H)-one. GTP + 4 H2O <=> Formate + 2,5-Diamino-6-(5-phospho-D-ribosylamino)pyrimidin-4(3H)-one + 2 Orthophosphate (R00425, EC 3.5.4.25). Catalysed by GTP cyclohydrolase II: HPTD01_1331, HPTD01_172; 3,4-dihydroxy 2-butanone 4-phosphate synthase / GTP cyclohydrolase II: HPTD01_2392.
2) 2,5-Diamino-6-(5-phospho-D-ribosylamino)pyrimidin-4(3H)-one => 5-Amino-6-(5'-phosphoribosylamino)uracil. 2,5-Diamino-6-(5-phospho-D-ribosylamino)pyrimidin-4(3H)-one + H2O <=> 5-Amino-6-(5'-phosphoribosylamino)uracil + Ammonia (R03459, EC 3.5.4.26). Catalysed by diaminohydroxyphosphoribosylaminopyrimidine deaminase / 5-amino-6-(5-phosphoribosylamino)uracil reductase: HPTD01_2391.
3) 5-Amino-6-(5'-phosphoribosylamino)uracil => 5-Amino-6-(5'-phospho-D-ribitylamino)uracil. 5-Amino-6-(5'-phospho-D-ribitylamino)uracil + NADP+ <=> 5-Amino-6-(5'-phosphoribosylamino)uracil + NADPH + H+ (R03458, EC 1.1.1.193). Catalysed by diaminohydroxyphosphoribosylaminopyrimidine deaminase / 5-amino-6-(5-phosphoribosylamino)uracil reductase: HPTD01_2391.
4) 5-Amino-6-(5'-phospho-D-ribitylamino)uracil => 5-Amino-6-(1-D-ribitylamino)uracil. 5-Amino-6-(5'-phospho-D-ribitylamino)uracil + H2O <=> 5-Amino-6-(1-D-ribitylamino)uracil + Orthophosphate (R07280, EC 3.1.3.104). Catalysed by FMN hydrolase / 5-amino-6-(5-phospho-D-ribitylamino)uracil phosphatase: HPTD01_1269.
5) New starting compound: D-Ribulose 5-phosphate => L-3,4-Dihydroxybutan-2-one 4-phosphate. D-Ribulose 5-phosphate <=> L-3,4-Dihydroxybutan-2-one 4-phosphate + Formate (R07281, EC 4.1.99.12). Catalysed by 3,4-dihydroxy 2-butanone 4-phosphate synthase / GTP cyclohydrolase II: HPTD01_2392.
6) 5-Amino-6-(1-D-ribitylamino)uracil + L-3,4-Dihydroxybutan-2-one 4-phosphate => 6,7-Dimethyl-8-(D-ribityl)lumazine. 5-Amino-6-(1-D-ribitylamino)uracil + L-3,4-Dihydroxybutan-2-one 4-phosphate <=> 6,7-Dimethyl-8-(D-ribityl)lumazine + 2 H2O + Orthophosphate (R04457, EC 2.5.1.78). Catalysed by 6,7-dimethyl-8-ribityllumazine synthase: HPTD01_1616, HPTD01_2393.
7) 6,7-Dimethyl-8-(D-ribityl)lumazine => Riboflavin. 2 6,7-Dimethyl-8-(D-ribityl)lumazine <=> Riboflavin + 5-Amino-6-(1-D-ribitylamino)uracil (R00066, EC 2.5.1.9). Catalysed by riboflavin synthase: HPTD01_3324.
8) Riboflavin => FMN. ATP + Riboflavin <=> ADP + FMN (R00549, EC 2.7.1.26). Catalysed by riboflavin kinase / FMN adenylyltransferase: HPTD01_1717.
9) FMN => FAD. ATP + FMN <=> Diphosphate + FAD (R00161, EC 2.7.7.2). Catalysed by riboflavin kinase / FMN adenylyltransferase: HPTD01_1717.

[Reaction sequence 5]
1) Chorismate <=> 4-Hydroxybenzoate. 4-Hydroxybenzoate + Pyruvate <=> Chorismate (R01302, EC 4.1.3.40). Catalysed by chorismate lyase: HPTD01_1227.
2) 4-Hydroxybenzoate + all-trans-Polyprenyl diphosphate => 4-Hydroxy-3-polyprenylbenzoate. all-trans-Polyprenyl diphosphate + 4-Hydroxybenzoate <=> 4-Hydroxy-3-polyprenylbenzoate + Diphosphate (R05000, EC 2.5.1.39). Catalysed by 4-hydroxybenzoate polyprenyltransferase: HPTD01_1228.
3) 4-Hydroxy-3-polyprenylbenzoate => 2-Polyprenylphenol. 2-Polyprenylphenol + CO2 <=> 4-Hydroxy-3-polyprenylbenzoate (R04985, EC 4.1.1.98). Catalysed by 4-hydroxy-3-polyprenylbenzoate decarboxylase: HPTD01_615; flavin prenyltransferase: HPTD01_3437.
4) 2-Polyprenylphenol => 2-Polyprenyl-6-hydroxyphenol. 2-Polyprenylphenol + NADPH + H+ + Oxygen <=> 2-Polyprenyl-6-hydroxyphenol + NADP+ + H2O (R08768, EC 1.14.13.240). Catalysed by 2-polyprenylphenol 6-hydroxylase: HPTD01_1126.
5) 2-Polyprenyl-6-hydroxyphenol => 2-Polyprenyl-6-methoxyphenol. 2-Polyprenyl-6-hydroxyphenol + S-Adenosyl-L-methionine <=> 2-Polyprenyl-6-methoxyphenol + S-Adenosyl-L-homocysteine (R08769, EC 2.1.1.222). Catalysed by 2-polyprenyl-6-hydroxyphenyl methylase / 3-demethylubiquinone-9 3-methyltransferase: HPTD01_3110.
6) 2-Polyprenyl-6-methoxyphenol => 2-Methoxy-6-all-trans-polyprenyl-1,4-benzoquinol. 2-Polyprenyl-6-methoxyphenol + Oxygen <=> 2-Methoxy-6-all-trans-polyprenyl-1,4-benzoquinol + H2O (R12658, EC 1.14.13.-). Catalysed by 2-octaprenyl-6-methoxyphenol hydroxylase: HPTD01_1127.
7) 2-Methoxy-6-all-trans-polyprenyl-1,4-benzoquinol => 5-Methoxy-2-methyl-3-(all-trans-polyprenyl)benzene-1,4-diol. S-Adenosyl-L-methionine + 2-Methoxy-6-all-trans-polyprenyl-1,4-benzoquinol <=> S-Adenosyl-L-homocysteine + 5-Methoxy-2-methyl-3-(all-trans-polyprenyl)benzene-1,4-diol (R09737, EC 2.1.1.201). Catalysed by demethylmenaquinone methyltransferase / 2-methoxy-6-polyprenyl-1,4-benzoquinol methylase: HPTD01_1857.
8) 5-Methoxy-2-methyl-3-(all-trans-polyprenyl)benzene-1,4-diol => 3-Demethylubiquinol. 5-Methoxy-2-methyl-3-(all-trans-polyprenyl)benzene-1,4-diol + Reduced acceptor + Oxygen <=> 3-Demethylubiquinol + Acceptor + H2O (R12067, EC 1.14.99.60). Catalysed by 3-demethoxyubiquinol 3-hydroxylase: HPTD01_449.
9) 3-Demethylubiquinol => Ubiquinol. S-Adenosyl-L-methionine + 3-Demethylubiquinol <=> S-Adenosyl-L-homocysteine + Ubiquinol (R12657, EC 2.1.1.64). Catalysed by 2-polyprenyl-6-hydroxyphenyl methylase / 3-demethylubiquinone-9 3-methyltransferase: HPTD01_3110.

[Reaction sequence 6]
1) D-Erythrose 4-phosphate <=> 4-Phospho-D-erythronate. D-Erythrose 4-phosphate + NAD+ + H2O <=> 4-Phospho-D-erythronate + NADH + H+ (R01825, EC 1.2.1.72). Catalysed by D-erythrose 4-phosphate dehydrogenase: HPTD01_1103.
2) 4-Phospho-D-erythronate <=> 2-Oxo-3-hydroxy-4-phosphobutanoate. 4-Phospho-D-erythronate + NAD+ <=> 2-Oxo-3-hydroxy-4-phosphobutanoate + NADH + H+ (R04210, EC 1.1.1.290). Catalysed by erythronate-4-phosphate dehydrogenase: HPTD01_22.
3) 2-Oxo-3-hydroxy-4-phosphobutanoate <=> O-Phospho-4-hydroxy-L-threonine. O-Phospho-4-hydroxy-L-threonine + 2-Oxoglutarate <=> 2-Oxo-3-hydroxy-4-phosphobutanoate + L-Glutamate (R05085, EC 2.6.1.52). Catalysed by phosphoserine aminotransferase: HPTD01_2971.
4) O-Phospho-4-hydroxy-L-threonine => 2-Amino-3-oxo-4-phosphonooxybutyrate. O-Phospho-4-hydroxy-L-threonine + NAD+ <=> 2-Amino-3-oxo-4-phosphonooxybutyrate + NADH + H+ (R05681, EC 1.1.1.262). Catalysed by 4-hydroxythreonine-4-phosphate dehydrogenase: HPTD01_2060.
5) 2-Amino-3-oxo-4-phosphonooxybutyrate => 3-Amino-2-oxopropyl phosphate. 2-Amino-3-oxo-4-phosphonooxybutyrate <=> 3-Amino-2-oxopropyl phosphate + CO2 (R07406, EC 1.1.1.262). Catalysed by 4-hydroxythreonine-4-phosphate dehydrogenase: HPTD01_2060.
6) 3-Amino-2-oxopropyl phosphate => Pyridoxine phosphate. 3-Amino-2-oxopropyl phosphate + 1-Deoxy-D-xylulose 5-phosphate <=> Pyridoxine phosphate + Orthophosphate + 2 H2O (R05838, EC 2.6.99.2). Catalysed by pyridoxine 5-phosphate synthase: HPTD01_2745.
7) Pyridoxine phosphate => Pyridoxal phosphate. Pyridoxine phosphate + Oxygen <=> Hydrogen peroxide + Pyridoxal phosphate (R00278, EC 1.4.3.5). Catalysed by pyridoxamine 5'-phosphate oxidase: HPTD01_3148.

[Reaction sequence 7]
1) UMP <=> UDP. ATP + UMP <=> ADP + UDP (R00158, EC 2.7.4.22). Catalysed by uridylate kinase: HPTD01_634.
2) UDP <=> UTP. ATP + UDP <=> ADP + UTP (R00156, EC 2.7.4.6). Catalysed by nucleoside-diphosphate kinase: HPTD01_493.
3) UTP => CTP. ATP + UTP + Ammonia <=> ADP + Orthophosphate + CTP (R00571, EC 6.3.4.2). Catalysed by CTP synthase: HPTD01_425. Alternatively: ATP + UTP + L-Glutamine + H2O <=> ADP + Orthophosphate + CTP + L-Glutamate (R00573, EC 6.3.4.2). Catalysed by CTP synthase: HPTD01_425.
4) CTP <=> CDP. ATP + CDP <=> ADP + CTP (R00570, EC 2.7.4.6). Catalysed by nucleoside-diphosphate kinase: HPTD01_493.

[Reaction sequence 8]
1) L-Aspartate => Iminoaspartate. L-Aspartate + Oxygen <=> Iminoaspartate + Hydrogen peroxide (R00481, EC 1.4.3.16). Catalysed by L-aspartate oxidase: HPTD01_3732.
2) Iminoaspartate => Quinolinate. Quinolinate + 2 H2O + Orthophosphate <=> Iminoaspartate + Glycerone phosphate (R04292, EC 2.5.1.72). Catalysed by quinolinate synthase: HPTD01_1877.
3) Quinolinate => Nicotinate D-ribonucleotide. Nicotinate D-ribonucleotide + Diphosphate + CO2 <=> Quinolinate + 5-Phospho-alpha-D-ribose 1-diphosphate (R03348, EC 2.4.2.19). Catalysed by nicotinate-nucleotide pyrophosphorylase (carboxylating): HPTD01_1904.
4) Nicotinate D-ribonucleotide => Deamino-NAD+. ATP + Nicotinate D-ribonucleotide <=> Diphosphate + Deamino-NAD+ (R03005, EC 2.7.7.18). Catalysed by nicotinate-nucleotide adenylyltransferase: HPTD01_3431.
5) Deamino-NAD+ => NAD+. ATP + Deamino-NAD+ + L-Glutamine + H2O <=> AMP + Diphosphate + NAD+ + L-Glutamate (R00257, EC 6.3.5.1). Catalysed by NAD+ synthase (glutamine-hydrolysing): HPTD01_1761.

[Reaction sequence 9]
1) L-Valine <=> 3-Methyl-2-oxobutanoic acid. L-Valine + 2-Oxoglutarate <=> 3-Methyl-2-oxobutanoic acid + L-Glutamate (R01214, EC 2.6.1.42). Catalysed by branched-chain amino acid aminotransferase: HPTD01_472, HPTD01_566.
2) 3-Methyl-2-oxobutanoic acid => 2-Dehydropantoate. 5,10-Methylenetetrahydrofolate + 3-Methyl-2-oxobutanoic acid + H2O <=> Tetrahydrofolate + 2-Dehydropantoate (R01226, EC 2.1.2.11). Catalysed by 3-methyl-2-oxobutanoate hydroxymethyltransferase: HPTD01_789.
3) 2-Dehydropantoate => (R)-Pantoate. (R)-Pantoate + NADP+ <=> 2-Dehydropantoate + NADPH + H+ (R02472, EC 1.1.1.169). Catalysed by 2-dehydropantoate 2-reductase: HPTD01_2779.
4) New starting compound: L-Aspartate => beta-Alanine. L-Aspartate <=> beta-Alanine + CO2 (R00489, EC 4.1.1.11). Catalysed by aspartate 1-decarboxylase: HPTD01_791.
5) (R)-Pantoate + beta-Alanine => Pantothenate. ATP + (R)-Pantoate + beta-Alanine <=> AMP + Diphosphate + Pantothenate (R02473, EC 6.3.2.1). Catalysed by pantoate--beta-alanine ligase: HPTD01_790.

[Reaction sequence 10]
1) Pantothenate => D-4'-Phosphopantothenate. ATP + Pantothenate <=> ADP + D-4'-Phosphopantothenate (R03018, EC 2.7.1.33). Catalysed by type III pantothenate kinase: HPTD01_987.
2) D-4'-Phosphopantothenate => (R)-4'-Phosphopantothenoyl-L-cysteine. CTP + D-4'-Phosphopantothenate + L-Cysteine <=> CMP + Diphosphate + (R)-4'-Phosphopantothenoyl-L-cysteine (R04231, EC 6.3.2.5). Catalysed by phosphopantothenoylcysteine decarboxylase / phosphopantothenate---cysteine ligase: HPTD01_653.
3) (R)-4'-Phosphopantothenoyl-L-cysteine => Pantetheine 4'-phosphate. (R)-4'-Phosphopantothenoyl-L-cysteine <=> Pantetheine 4'-phosphate + CO2 (R03269, EC 4.1.1.36). Catalysed by phosphopantothenoylcysteine decarboxylase / phosphopantothenate---cysteine ligase: HPTD01_653.
4) Pantetheine 4'-phosphate => Dephospho-CoA. ATP + Pantetheine 4'-phosphate <=> Diphosphate + Dephospho-CoA (R03035, EC 2.7.7.3). Catalysed by pantetheine-phosphate adenylyltransferase: HPTD01_1828.
5) Dephospho-CoA => CoA. ATP + Dephospho-CoA <=> ADP + CoA (R00130, EC 2.7.1.24). Catalysed by dephospho-CoA kinase: HPTD01_2982.

[Reaction sequence 11]
1) Pimeloyl-[acyl-carrier protein] => 8-Amino-7-oxononanoate. Pimeloyl-[acyl-carrier protein] + L-Alanine <=> 8-Amino-7-oxononanoate + Acyl-carrier protein + CO2 (R10124, EC 2.3.1.47). Catalysed by 8-amino-7-oxononanoate synthase: HPTD01_531.
2) New starting compound: Pimeloyl-CoA => 8-Amino-7-oxononanoate. Pimeloyl-CoA + L-Alanine <=> 8-Amino-7-oxononanoate + CoA + CO2 (R03210, EC 2.3.1.47). Catalysed by 8-amino-7-oxononanoate synthase: HPTD01_531.
3) 8-Amino-7-oxononanoate => 7,8-Diaminononanoate. S-Adenosyl-L-methionine + 8-Amino-7-oxononanoate <=> S-Adenosyl-4-methylthio-2-oxobutanoate + 7,8-Diaminononanoate (R03231, EC 2.6.1.62). Catalysed by adenosylmethionine---8-amino-7-oxononanoate aminotransferase: HPTD01_535.
4) 7,8-Diaminononanoate => Dethiobiotin. ATP + 7,8-Diaminononanoate + CO2 <=> ADP + Orthophosphate + Dethiobiotin (R03182, EC 6.3.3.3). Catalysed by dethiobiotin synthetase: HPTD01_534.
5) Dethiobiotin => Biotin. Dethiobiotin + Sulfur donor + 2 S-Adenosyl-L-methionine + 2 e- + 2 H+ <=> Biotin + 2 L-Methionine + 2 5'-Deoxyadenosine (R01078, EC 2.8.1.6). Catalysed by biotin synthase: HPTD01_530.

[Reaction sequence 12]
1) GTP => (8S)-3',8-Cyclo-7,8-dihydroguanosine 5'-triphosphate. GTP + S-Adenosyl-L-methionine + Reduced acceptor <=> (8S)-3',8-Cyclo-7,8-dihydroguanosine 5'-triphosphate + 5'-Deoxyadenosine + L-Methionine + Acceptor (R09394, EC 4.1.99.22). Catalysed by GTP 3',8-cyclase: HPTD01_1629, HPTD01_2874.
2) (8S)-3',8-Cyclo-7,8-dihydroguanosine 5'-triphosphate => Precursor Z. (8S)-3',8-Cyclo-7,8-dihydroguanosine 5'-triphosphate + H2O <=> Precursor Z + Diphosphate (R11372, EC 4.6.1.17). Catalysed by cyclic pyranopterin monophosphate synthase: HPTD01_3316.
3) Precursor Z => Molybdopterin. Precursor Z + 2 Thiocarboxy-[sulfur-carrier protein] <=> Molybdopterin + 2 Sulfur-carrier protein (R09395, EC 2.8.1.12). Catalysed by molybdopterin synthase catalytic subunit: HPTD01_3315.
4) Molybdopterin => Adenylated molybdopterin. ATP + Molybdopterin <=> Diphosphate + Adenylated molybdopterin (R09726, EC 2.7.7.75). Catalysed by molybdopterin adenylyltransferase: HPTD01_1642, HPTD01_2872.
5) Adenylated molybdopterin => Molybdoenzyme molybdenum cofactor. Adenylated molybdopterin + Molybdate <=> Molybdoenzyme molybdenum cofactor + AMP + H2O (R09735, EC 2.10.1.1). Catalysed by molybdopterin molybdotransferase: HPTD01_1630, HPTD01_1643, HPTD01_2873.

[Reaction sequence 13]
1) IMP => N6-(1,2-Dicarboxyethyl)-AMP. GTP + IMP + L-Aspartate <=> GDP + Orthophosphate + N6-(1,2-Dicarboxyethyl)-AMP (R01135, EC 6.3.4.4). Catalysed by adenylosuccinate synthase: HPTD01_2597.
2) N6-(1,2-Dicarboxyethyl)-AMP => AMP. N6-(1,2-Dicarboxyethyl)-AMP <=> Fumarate + AMP (R01083, EC 4.3.2.2). Catalysed by adenylosuccinate lyase: HPTD01_45.
3) AMP => ADP. ATP + AMP <=> 2 ADP (R00127, EC 2.7.4.3). Catalysed by adenylate kinase: HPTD01_1909.
4) ADP => ATP. ATP + NDP <=> ADP + Nucleoside triphosphate (R00331, EC 2.7.4.6). Catalysed by nucleoside-diphosphate kinase: HPTD01_493.

[Reaction sequence 14]
1) Octanoyl-[acp] => [Lipoyl-carrier protein E2]-N6-octanoyl-L-lysine. Octanoyl-[acp] + Lipoyl-carrier protein E2 <=> [Lipoyl-carrier protein E2]-N6-octanoyl-L-lysine + Acyl-carrier protein (R12427, EC 2.3.1.181). Catalysed by lipoyl(octanoyl) transferase: HPTD01_3422.

This pathway is Biosynthesis of cofactors - Halomonas sp. TD01.
KEGG pathway hbp01240
Class: Pathway map
